Chloroalkane and chloroalkene degradation in Cellulophaga lytica (strain ATCC 23178 / DSM 7489 / JCM 8516 / NBRC 14961 / NCIMB 1423 / VKM B-1433 / Cy l20)
Subsystem of Path2Models BMID000000141462, a genome-scale metabolic model of Cellulophaga lytica (strain ATCC 23178 / DSM 7489 / JCM 8516 / NBRC 14961 / NCIMB 1423 / VKM B-1433 / Cy l20). It holds 6 reactions and 6 genes.
The model assigns no subsystems; reactions are grouped by the KEGG pathway of their KEGG reaction, so a group may be only a fragment of its pathway. Arrows are two-way because the pipeline did not curate directions.

reaction | equation | compartment | EC | gene rule | PMID
Chloroacetic acid halidohydrolase | H(+) + glycolate + Cl(-) <=> chloroacetate + H2O | intracellular | 3.8.1.10, 3.8.1.2, 3.8.1.3, 3.8.1.9 | CELLY_RS01890 or MetaCyc_GHJM_382_MONOMER | -
Chloroacetaldehyde:NAD+ oxidoreductase | 2 H(+) + NADH(2-) + chloroacetate <=> chloroacetaldehyde + H2O + NAD(+) | intracellular | 1.2.1.-, 1.2.1.3 | amaB or CELLY_RS07285 or CELLY_RS08015 | -
toluene dioxygenase | 4 H(+) + 3 Cl(-) + glyoxylate + NAD(+) <=> H(+) + NADH(2-) + trichloroethene + H2O + dioxygen | intracellular | 1.14.12.11 | CELLY_RS12520 | -
toluene dioxygenase | 5 H(+) + 2 formate + 3 Cl(-) + NAD(+) <=> H(+) + NADH(2-) + trichloroethene + 2 H2O + dioxygen | intracellular | 1.14.12.11 | CELLY_RS12520 | -
R05237 | H2O + trans-3-Chloroallyl aldehyde <=> 2 H(+) + 3-chloroacrylate | intracellular | 1.2.1.3 | amaB or CELLY_RS07285 or CELLY_RS08015 | -
R05238 | H2O + cis-3-Chloroallyl aldehyde <=> 2 H(+) + cis-3-Chloroacrylic acid | intracellular | 1.2.1.3 | amaB or CELLY_RS07285 or CELLY_RS08015 | -

Genes: CELLY_RS01890, MetaCyc_GHJM_382_MONOMER, amaB, CELLY_RS07285, CELLY_RS08015, CELLY_RS12520